Pathway: Degradation of aromatic compounds - Parasedimentitalea psychrophila
KEGG pathway ppso01220
Organism: Parasedimentitalea psychrophila (Prokaryotes > Bacteria > Alphaproteobacteria > Parasedimentitalea)
The steps and any description are KEGG's general ones. This genome's genes are matched to them by orthology.
Class: Pathway map

[Homoprotocatechuate degradation, homoprotocatechuate => 2-oxohept-3-enedioate (module M00533, partly present)]
Step 1: 3,4-Dihydroxyphenylacetate => 2-Hydroxy-5-carboxymethylmuconate semialdehyde. 3,4-Dihydroxyphenylacetate + Oxygen <=> 2-Hydroxy-5-carboxymethylmuconate semialdehyde (R03303, EC 1.13.11.15). Catalysed by 3,4-dihydroxyphenylacetate 2,3-dioxygenase: hpaD (QPJ95_06730).
Step 2: 2-Hydroxy-5-carboxymethylmuconate semialdehyde => 5-Carboxymethyl-2-hydroxymuconate. 2-Hydroxy-5-carboxymethylmuconate semialdehyde + NAD+ + H2O <=> 5-Carboxymethyl-2-hydroxymuconate + NADH + H+ (R04418, EC 1.1.1.312, 1.2.1.60). Catalysed by 5-carboxymethyl-2-hydroxymuconic-semialdehyde dehydrogenase: hpaE (QPJ95_06725); 2-hydroxy-4-carboxymuconate semialdehyde hemiacetal dehydrogenase: QPJ95_03935.
Step 3: 5-Carboxymethyl-2-hydroxymuconate <=> 5-Carboxy-2-oxohept-3-enedioate (R04379, EC 5.3.3.10). Catalysed by 5-carboxymethyl-2-hydroxymuconate isomerase: QPJ95_06720.
Step 4: 5-Carboxy-2-oxohept-3-enedioate => 2-Hydroxyhepta-2,4-dienedioate. Reaction R04380. No gene is listed for this step.
Step 5: 2-Hydroxyhepta-2,4-dienedioate => 2-Oxohept-3-enedioate. Reaction R04134. No gene is listed for this step.

[Further reactions]
  2-Hydroxy-2,4-pentadienoate => 4-Hydroxy-2-oxopentanoate. 2-Hydroxy-2,4-pentadienoate + H2O <=> 4-Hydroxy-2-oxopentanoate (R02601, EC 4.2.1.80). Catalysed by 2-keto-4-pentenoate hydratase: QPJ95_11105.
  trans-Cinnamate => cis-3-(3-Carboxyethenyl)-3,5-cyclohexadiene-1,2-diol. trans-Cinnamate + Oxygen + NADH + H+ <=> cis-3-(3-Carboxyethenyl)-3,5-cyclohexadiene-1,2-diol + NAD+ (R06783, EC 1.14.12.19). Catalysed by 3-phenylpropionate/trans-cinnamate dioxygenase ferredoxin reductase component: QPJ95_09465.
  trans-3-Hydroxycinnamate => trans-2,3-Dihydroxycinnamate. trans-3-Hydroxycinnamate + Oxygen + NADH + H+ <=> trans-2,3-Dihydroxycinnamate + H2O + NAD+ (R06787, EC 1.14.13.127). Catalysed by 3-(3-hydroxy-phenyl)propionate hydroxylase: QPJ95_06350.
  2-Oxo-2,3-dihydrofuran-5-acetate => 3-Oxoadipate. 2-Oxo-2,3-dihydrofuran-5-acetate + H2O <=> 3-Oxoadipate (R02991, EC 3.1.1.24). Catalysed by 3-oxoadipate enol-lactonase: pcaD (QPJ95_04320).
  2-Carboxy-2,5-dihydro-5-oxofuran-2-acetate => 2-Oxo-2,3-dihydrofuran-5-acetate. 2-Carboxy-2,5-dihydro-5-oxofuran-2-acetate <=> 2-Oxo-2,3-dihydrofuran-5-acetate + CO2 (R03470, EC 4.1.1.44). Catalysed by 4-carboxymuconolactone decarboxylase: QPJ95_00295.
  4-Hydroxybenzoate => 3,4-Dihydroxybenzoate. 4-Hydroxybenzoate + Oxygen + NADPH + H+ <=> 3,4-Dihydroxybenzoate + NADP+ + H2O (R01298, EC 1.14.13.2). Catalysed by p-hydroxybenzoate 3-monooxygenase: pobA (QPJ95_03945).
  4-Hydroxybenzoate => 4-Hydroxybenzoyl-CoA. ATP + 4-Hydroxybenzoate + CoA <=> AMP + Diphosphate + 4-Hydroxybenzoyl-CoA (R01300, EC 6.2.1.27). Catalysed by 4-hydroxybenzoate-CoA ligase: QPJ95_08515.
  2-Hydroxy-5-carboxymethylmuconate semialdehyde => 5-Carboxymethyl-2-hydroxymuconate. 2-Hydroxy-5-carboxymethylmuconate semialdehyde + NADP+ + H2O <=> 5-Carboxymethyl-2-hydroxymuconate + NADPH + H+ (R04419, EC 1.1.1.312). Catalysed by 2-hydroxy-4-carboxymuconate semialdehyde hemiacetal dehydrogenase: QPJ95_03935.
  Phenol => 4-Hydroxybenzoate. 4-Hydroxybenzoate <=> Phenol + CO2 (R01238, EC 4.1.1.61). Catalysed by flavin prenyltransferase: QPJ95_00970.
  4-Hydroxyphenylacetate => 3,4-Dihydroxyphenylacetate. 4-Hydroxyphenylacetate + Oxygen + NADH + H+ <=> 3,4-Dihydroxyphenylacetate + NAD+ + H2O (R02698, EC 1.14.14.9). Catalysed by 4-hydroxyphenylacetate 3-monooxygenase: QPJ95_19420.
  3-(3-Hydroxyphenyl)propanoic acid => 3-(2,3-Dihydroxyphenyl)propanoate. 3-(3-Hydroxyphenyl)propanoic acid + Oxygen + NADH + H+ <=> 3-(2,3-Dihydroxyphenyl)propanoate + H2O + NAD+ (R06786, EC 1.14.13.127). Catalysed by 3-(3-hydroxy-phenyl)propionate hydroxylase: QPJ95_06350.
  Phenylpropanoate => cis-3-(Carboxy-ethyl)-3,5-cyclo-hexadiene-1,2-diol. Phenylpropanoate + Oxygen + NADH + H+ <=> cis-3-(Carboxy-ethyl)-3,5-cyclo-hexadiene-1,2-diol + NAD+ (R06782, EC 1.14.12.19). Catalysed by 3-phenylpropionate/trans-cinnamate dioxygenase ferredoxin reductase component: QPJ95_09465.
  1-Hydroxymethylnaphthalene => 1-Naphthaldehyde. 1-Hydroxymethylnaphthalene + NAD+ <=> 1-Naphthaldehyde + NADH + H+ (R06917, EC 1.1.1.1). Catalysed by S-(hydroxymethyl)glutathione dehydrogenase / alcohol dehydrogenase: QPJ95_11495.
  (2-Naphthyl)methanol => 2-Naphthaldehyde. (2-Naphthyl)methanol + NAD+ <=> 2-Naphthaldehyde + NADH + H+ (R06927, EC 1.1.1.1). Catalysed by S-(hydroxymethyl)glutathione dehydrogenase / alcohol dehydrogenase: QPJ95_11495.
